One subsystem of CBE_2026 (Harry-Pollitt/cbe_draft_gem), a genome-scale metabolic model of an organism or community that the file does not name: 12 reactions.
The model file names no subsystems; reactions are grouped by the subsystem or pathway that their identifiers have in BiGG, VMH, KEGG or MetaCyc, so a group may be only a fragment of its pathway.

Boundary reactions, extracellular space, leaves the system: L-Alanine; Citrate; L-Glutamine; Glycine betaine; Guanine; L-Lactate; Protoheme; Propionate (n-C3:0); Putrescine; L-Serine; L-Valine.
Boundary reactions, extracellular space, both ways: H2O.

Subsystem: Transport, Mitochondrial